One subsystem of M11_S154.asm1 (Gibbons-Lab/2023_cdiff_venturelli), a genome-scale metabolic model of an organism or community that the file does not name: 16 reactions and 16 genes.
The model file names no subsystems; reactions are grouped by the subsystem or pathway that their identifiers have in BiGG, VMH, KEGG or MetaCyc, so a group may be only a fragment of its pathway.

1. IBHH
   2 methylbutyraldehyde + NADH <=> H+ + Isobutanol + NAD+  (cytosol)
   Genes: M11_S154_k141_122_97 or M11_S154_k141_49_172

2. 3-isopropylmalate dehydrogenase, EC 1.1.1.85
   3-Carboxy-2-hydroxy-4-methylpentanoate + NAD+ => 3-Carboxy-4-methyl-2-oxopentanoate + H+ + NADH  (cytosol)
   Genes: M11_S154_k141_135_38 or M11_S154_k141_23_40

3. 2-Oxo-4-methyl-3-carboxypentanoate decarboxylation, EC 1.1.1.85
   3-Carboxy-4-methyl-2-oxopentanoate + H+ => 4-Methyl-2-oxopentanoate + CO2  (cytosol)
   Genes: M11_S154_k141_135_38 or M11_S154_k141_23_40 (can also be spontaneous)

4. Leucine transaminase, EC 2.6.1.42, 2.6.1.6, 2.6.1.67
   2-Oxoglutarate + L-Leucine <=> 4-Methyl-2-oxopentanoate + L-Glutamate  (cytosol)
   Genes: M11_S154_k141_107_143

5. Valine transaminase, EC 2.6.1.42, 2.6.1.6
   2-Oxoglutarate + L-Valine <=> 3-Methyl-2-oxobutanoate + L-Glutamate  (cytosol)
   Genes: M11_S154_k141_107_143

6. 2-isopropylmalate synthase, EC 2.3.3.13
   3-Methyl-2-oxobutanoate + Acetyl-CoA + H2O => 3-Carboxy-3-hydroxy-4-methylpentanoate + CoA + H+  (cytosol)
   Genes: M11_S154_k141_135_35

7. 2-isopropylmalate hydratase, EC 4.2.1.33
   2-Isopropylmaleate + H2O <=> 3-Carboxy-3-hydroxy-4-methylpentanoate  (cytosol)
   Genes: M11_S154_k141_135_36 and M11_S154_k141_135_37

8. Valine-pyruvate aminotransferase, EC 2.6.1.66
   3-Methyl-2-oxobutanoate + L-Alanine <=> Pyruvate + L-Valine  (cytosol)
   Genes: M11_S154_k141_83_77

9. 2-aceto-2-hydroxybutanoate synthase, EC 2.2.1.6
   2-Oxobutanoate + H+ + Pyruvate => (S)-2-Aceto-2-hydroxybutanoate + CO2  (cytosol)
   Genes: M11_S154_k141_48_70

10. Ketol-acid reductoisomerase (2-Acetolactate), EC 1.1.1.86
   (S)-2-Aceto-2-hydroxybutanoate + H+ + NADPH <=> (R)-2,3-Dihydroxy-3-methylpentanoate + NADP+  (cytosol)
   Genes: M11_S154_k141_48_69

11. Dihydroxy-acid dehydratase (2,3-dihydroxy-3-methylpentanoate), EC 4.2.1.9
   (R)-2,3-Dihydroxy-3-methylpentanoate => (S)-3-Methyl-2-oxopentanoate + H2O  (cytosol)
   Genes: M11_S154_k141_71_18

12. Acetolactate synthase, EC 2.2.1.6
   H+ + 2 Pyruvate => (S)-2-Acetolactate + CO2  (cytosol)
   Genes: M11_S154_k141_48_70

13. 3-isopropylmalate dehydratase, EC 4.2.1.33
   3-Carboxy-2-hydroxy-4-methylpentanoate <=> 2-Isopropylmaleate + H2O  (cytosol)
   Genes: M11_S154_k141_135_36 and M11_S154_k141_135_37

14. MB2CFO
   FAD + 2-methylbutanoyl-CoA => Trans-2-Methylbut-2-enoyl-CoA + FADH2 + 4 H+  (cytosol)
   Genes: M11_S154_k141_108_19 or M11_S154_k141_122_65

15. Methylmalonate semialdehyde dehydrogenase, EC 1.2.1.27
   2-Methyl-3-oxopropanoate + CoA + NAD+ => CO2 + NADH + Propanoyl-CoA  (cytosol)
   Genes: M11_S154_k141_110_78

16. L-threonine deaminase, EC 4.3.1.19
   L-Threonine => 2-Oxobutanoate + Ammonium  (cytosol)
   Genes: M11_S154_k141_39_39

Subsystem: Valine, leucine, and isoleucine metabolism